De Novo Triacylglycerol Biosynthesis TG(18:4(6Z,9Z,12Z,15Z)/22:0/20:4(8Z,11Z,14Z,17Z)) (SMP0025794, PW026669)

Organism: Homo sapiens
Category: Metabolite Pathway / Metabolic

Summary:
A triglyceride (TG, triacylglycerol, TAG, or triacylglyceride) is an ester derived from glycerol and three fatty acids. Triglycerides are the main constituents of body fat in humans and other animals, as well as vegetable fat. They are also present in the blood to enable the bidirectional transference of adipose fat and blood glucose from the liver, and are a major component of human skin oils. (Wikipedia) De novo biosynthesis of triglycerides is also known as the phosphatidic acid pathway, and it is mainly associated with the liver and adipose tissue. All membrane-localized enzymes are coloured dark green in the image. First, dihydroxyacetone phosphate (or glycerone phosphate) from glycolysis is used by the cytosolic enzyme glycerol-3-phosphate dehydrogenase [NAD(+)] to synthesize sn-glycerol 3-phosphate. Second, the mitochondrial outer membrane enzyme glycerol-3-phosphate acyltransferase esterifies an acyl-group to the sn-1 position of sn-glycerol 3-phosphate to form 1-acyl-sn-glycerol 3-phosphate (lysophosphatidic acid or LPA). The next three steps are localized to the endoplasmic reticulum membrane. The enzyme 1-acyl-sn-glycerol-3-phosphate acyltransferase converts LPA into phosphatidic acid (1,2-diacyl-sn-glycerol 3-phosphate) by esterifying an acyl-group to the sn-2 position of the glycerol backbone. Next, magnesium-dependent phosphatidate phosphatase catalyzes the conversion of phosphatidic acid into diacylglycerol. Last, the enzyme diacylglycerol O-acyltransferase synthesizes triacylglycerol from diacylglycerol and a fatty acyl-CoA.

Steps:
1. NADH + Dihydroxyacetone phosphate + Hydrogen Ion => NAD + Glycerol 3-phosphate; enzyme: Glycerol-3-phosphate dehydrogenase [NAD(+)], cytoplasmic (GPD1)
2. Glycerol 3-phosphate + Stearidonoyl-CoA => Coenzyme A + LPA(18:4(6Z,9Z,12Z,15Z)/0:0); enzyme: Glycerol-3-phosphate acyltransferase 1, mitochondrial (GPAM)
3. Docosanoyl-CoA + LPA(18:4(6Z,9Z,12Z,15Z)/0:0) => Coenzyme A + PA(18:4(6Z,9Z,12Z,15Z)/22:0); enzyme: 1-acyl-sn-glycerol-3-phosphate acyltransferase alpha (AGPAT1)
4. Water + PA(18:4(6Z,9Z,12Z,15Z)/22:0) => DG(18:4(6Z,9Z,12Z,15Z)/22:0/0:0) + Phosphate; enzyme: Phosphatidate phosphatase LPIN1 (LPIN1)
5. DG(18:4(6Z,9Z,12Z,15Z)/22:0/0:0) + Eicosatetraenoyl-CoA => Coenzyme A + TG(18:4(6Z,9Z,12Z,15Z)/22:0/20:4(8Z,11Z,14Z,17Z)); enzyme: Diacylglycerol O-acyltransferase 1 (DGAT1)

Linked pathways:
Glycolysis via Dihydroxyacetone phosphate

Proteins:
Glycerol-3-phosphate acyltransferase 1, mitochondrial (GPAM, Q9HCL2); Glycerol-3-phosphate dehydrogenase [NAD(+)], cytoplasmic (GPD1, P21695); 1-acyl-sn-glycerol-3-phosphate acyltransferase alpha (AGPAT1, Q99943); Diacylglycerol O-acyltransferase 1 (DGAT1, O75907); Phosphatidate phosphatase LPIN1 (LPIN1, Q14693)

Metabolites:
Coenzyme A; DG(18:4(6Z,9Z,12Z,15Z)/22:0/0:0); Dihydroxyacetone phosphate; Docosanoyl-CoA; Eicosatetraenoyl-CoA; Glycerol 3-phosphate; Hydrogen Ion; LPA(18:4(6Z,9Z,12Z,15Z)/0:0); NAD; NADH; PA(18:4(6Z,9Z,12Z,15Z)/22:0); Phosphate; Stearidonoyl-CoA; TG(18:4(6Z,9Z,12Z,15Z)/22:0/20:4(8Z,11Z,14Z,17Z)); Water

References:
PMID 18238778, PMID 21873652, PMID 16214399, PMID 8944226, PMID 24549054, PMID 7772607, PMID 14702039, PMID 17974005